Gut microbiome atlas model msp_1035: Lysine biosynthesis
Organism: Mobilibacterium timonense (metagenomic species pangenome msp_1035)
12 reactions.
The model file names no subsystems; reactions are grouped by the subsystem or pathway that their identifiers have in BiGG, VMH, KEGG or MetaCyc, so a group may be only a fragment of its pathway.

1. 2-Hydroxybutane-1,2,4-tricarboxylate 2-oxoglutarate-lyase, EC 2.3.3.14, 4.1.3.21
   H2O + Acetyl-CoA + 2-Oxoglutarate -> CoA + H+ + Homocitrate  (cytosol)

2. L-2-Aminoadipate:2-oxoglutarate aminotransferase, EC 2.6.1.39
   2-Oxoglutarate + L-2-Aminoadipate <-> L-Glutamate + 2-Oxoadipate  (cytosol)

3. Acetyl-L,L-diaminopimelate aminotransferase, EC 2.6.1.-
   2-Oxoglutarate + N-acetyl-LL-2,6-diaminopimelate <-> L-Glutamate + L-2-Acetamido-6-oxopimelate  (cytosol)

4. N-Succinyl-L-2,6-diaminoheptanedioate:2-ocoglytarate, EC 2.6.1.17
   2-Oxoglutarate + N-Succinyl-L-2,6-diaminopimelate <-> L-Glutamate + N-Succinyl-L-2-amino-6-oxopimelate  (cytosol)

5. Succinyl-CoA:2,3,4,5-tetrahydropyridine-2,6-dicarboxylate, EC 2.3.1.117
   CoA + N-Succinyl-L-2-amino-6-oxopimelate -> H2O + Succinyl-CoA + tetrahydrodipicolinate  (cytosol)

6. 2,3,4,5-Tetrahydrodipicolinate:NADP+ oxidoreductase, EC 1.3.1.26
   NADP + tetrahydrodipicolinate <-> NADPH + H+ + Dihydrodipicolinate  (cytosol)

7. Acetyl-CoA:L-2,3,4,5-tetrahydrodipicolinate N2-acetyltransferase, EC 2.3.1.89
   H2O + Acetyl-CoA + tetrahydrodipicolinate <-> CoA + L-2-Acetamido-6-oxopimelate  (cytosol)

8. N6-Acetyl-LL-2,6-diaminoheptanedioate amidohydrolase, EC 3.5.1.47
   H2O + N-acetyl-LL-2,6-diaminopimelate -> Acetate + LL-2,6-Diaminopimelate  (cytosol)

9. N-Succinyl-LL-2,6-diaminoheptanedioate amidohydrolase, EC 3.5.1.18
   H2O + N-Succinyl-L-2,6-diaminopimelate <-> Succinate + LL-2,6-Diaminopimelate  (cytosol)

10. LL-2,6-Diaminoheptanedioate 2-epimerase, EC 5.1.1.7
   LL-2,6-Diaminopimelate <-> meso-2,6-Diaminopimelate  (cytosol)

11. UDP-N-acetylmuramoyl-L-alanyl-D-glutamate:meso-2,6-, EC 6.3.2.13
   ATP + meso-2,6-Diaminopimelate + UDP-N-acetylmuramoyl-L-alanyl-D-glutamate -> ADP + Phosphate + H+ + UDP-N-acetylmuramoyl-L-alanyl-D-gamma-glutamyl-meso-2-6-diaminopimelate  (cytosol)

12. UDP-N-acetylmuramoyl-L-alanyl-D-glutamyl-meso-2,6-, EC 6.3.2.10, 6.3.2.15
   ATP + Ala-Ala + UDP-N-acetylmuramoyl-L-alanyl-D-gamma-glutamyl-meso-2-6-diaminopimelate -> ADP + Phosphate + H+ + UDP-N-acetylmuramoyl-L-alanyl-D-glutamyl-6-carboxy-L-lysyl-D-alanyl- D-alanine  (cytosol)